Pathway: Glyoxylate and dicarboxylate metabolism - Aliarcobacter butzleri ED-1
KEGG pathway abt00630
Organism: Aliarcobacter butzleri ED-1 (Prokaryotes > Bacteria > Campylobacterota > Aliarcobacter)
Genes are placed on KEGG's reference pathway by orthology. The organism may not use every step.
Class: Metabolism > Carbohydrate metabolism

## Glyoxylate cycle (module M00012, partly present)
1. Acetyl-CoA + Oxaloacetate <=> Citrate. Citrate + CoA <=> Acetyl-CoA + H2O + Oxaloacetate (R00351, EC 2.3.3.1, 2.3.3.5). Catalysed by citrate synthase: ABED_0293; 2-methylcitrate synthase: ABED_0260.
2. Citrate <=> cis-Aconitate. Citrate <=> cis-Aconitate + H2O (R01325, EC 4.2.1.3). Catalysed by aconitate hydratase 2 / 2-methylisocitrate dehydratase: ABED_1343.
3. cis-Aconitate <=> Isocitrate. Isocitrate <=> cis-Aconitate + H2O (R01900, EC 4.2.1.3). Catalysed by aconitate hydratase 2 / 2-methylisocitrate dehydratase: ABED_1343.
4. Isocitrate => Glyoxylate. Reaction R00479. No gene is listed for this step.
5. Acetyl-CoA + Glyoxylate => (S)-Malate. Reaction R00472 or R00473 then R10612. No gene is listed for this step.
6. (S)-Malate <=> Oxaloacetate. (S)-Malate + NAD+ <=> Oxaloacetate + NADH + H+ (R00342, EC 1.1.1.37). Catalysed by malate dehydrogenase: ABED_1228.

## Further reactions
2-Methylfumaryl-CoA => L-erythro-3-Methylmalyl-CoA. L-erythro-3-Methylmalyl-CoA <=> 2-Methylfumaryl-CoA + H2O (R05076, EC 4.2.1.148). Catalysed by 2-methylfumaryl-CoA hydratase: ABED_1735.
2-Phosphoglycolate => Glycolate. 2-Phosphoglycolate + H2O <=> Glycolate + Orthophosphate (R01334, EC 3.1.3.18). Catalysed by phosphoglycolate phosphatase: ABED_0097, ABED_1041, ABED_1948.
Glycolate + Oxygen <=> Glyoxylate + Hydrogen peroxide (R00475, EC 1.1.3.15). Catalysed by glycolate dehydrogenase FAD-linked subunit: ABED_1673; glycolate dehydrogenase iron-sulfur subunit: ABED_1181.
Glyoxylate + L-Glutamate => 2-Oxoglutarate + Glycine. Glycine + 2-Oxoglutarate <=> Glyoxylate + L-Glutamate (R00372, EC 2.6.1.-). Catalysed by 2-aminoadipate transaminase: ABED_1829.
Glyoxylate => Glycine. L-Alanine + Glyoxylate <=> Pyruvate + Glycine (R00369, EC 2.6.1.-). Catalysed by 2-aminoadipate transaminase: ABED_1829.
Glycine => L-Serine. 5,10-Methylenetetrahydrofolate + Glycine + H2O <=> Tetrahydrofolate + L-Serine (R00945, EC 2.1.2.1). Catalysed by glycine hydroxymethyltransferase: ABED_0610, ABED_1364.
Glycine => Ammonia. Glycine + Tetrahydrofolate + NAD+ <=> 5,10-Methylenetetrahydrofolate + Ammonia + CO2 + NADH + H+ (R01221, EC 1.4.1.27). Catalysed by dihydrolipoyl dehydrogenase: ABED_1375.
Formate <=> CO2. Formate + NAD+ <=> H+ + CO2 + NADH (R00519, EC 1.17.1.9). Catalysed by formate dehydrogenase major subunit: ABED_1395, ABED_1409; formate dehydrogenase iron-sulfur subunit: ABED_1394, ABED_1408.
Glycolate => Glyoxylate. Glycolate + Acceptor <=> Glyoxylate + Reduced acceptor (R00476, EC 1.1.99.14). Catalysed by glycolate dehydrogenase FAD-linked subunit: ABED_1673; glycolate dehydrogenase iron-sulfur subunit: ABED_1181.
L-Glutamate => L-Glutamine. ATP + L-Glutamate + Ammonia <=> ADP + Orthophosphate + L-Glutamine (R00253, EC 6.3.1.2). Catalysed by glutamine synthetase: ABED_1719.
Acetate => Acetyl-CoA. ATP + Acetate + CoA <=> AMP + Diphosphate + Acetyl-CoA (R00235, EC 6.2.1.1). Catalysed by acetyl-CoA synthetase: ABED_1734.
N-Formylderivatives => Formate. 10-Formyltetrahydrofolate + H2O <=> Formate + Tetrahydrofolate (R00944, EC 3.5.1.10). Catalysed by formyltetrahydrofolate deformylase: ABED_1026.
